One subsystem of Generated from BioCyc Pathway/Genome Database (SystemsBioinformatics/pub-data), a genome-scale metabolic model of an organism or community that the file does not name: 430 reactions and 41 genes (part 2 of 3).
The model file names no subsystems; reactions are grouped by the subsystem or pathway that their identifiers have in BiGG, VMH, KEGG or MetaCyc, so a group may be only a fragment of its pathway.

176. TRANS-RXN1U79-13-L-GAMMA-GLUTAMYLCYSTEINE/PROTON//L-GAMMA-GLUTAMYLCYSTEINE/PROTON.65.
   gamma-L-glutamyl-L-cysteine [CCO-PERI-BAC] + H+ [CCO-PERI-BAC] -> gamma-L-glutamyl-L-cysteine [CCO-CYTOSOL] + H+ [CCO-CYTOSOL]
   Genes: BP1984

177. TRANS-RXN1U79-13-L-ALA-GAMMA-D-GLU-DAP/PROTON//L-ALA-GAMMA-D-GLU-DAP/PROTON.59.
   L-alanyl-gamma-D-glutamyl-meso-diaminopimelate [CCO-PERI-BAC] + H+ [CCO-PERI-BAC] -> L-alanyl-gamma-D-glutamyl-meso-diaminopimelate [CCO-CYTOSOL] + H+ [CCO-CYTOSOL]
   Genes: BP1984

178. TRANS-RXN1U79-13-CPD0-1085/PROTON//CPD0-1085/PROTON.35.
   L-alanyl-gamma-D-glutamyl-meso-2,6-diaminopimeloyl-D-alanyl-D-alanine [CCO-PERI-BAC] + H+ [CCO-PERI-BAC] -> L-alanyl-gamma-D-glutamyl-meso-2,6-diaminopimeloyl-D-alanyl-D-alanine [CCO-CYTOSOL] + H+ [CCO-CYTOSOL]
   Genes: BP1984

179. TRANS-RXN1U79-14-CPD0-1965//CPD0-1965.21.
   Nalpha,Nepsilon-diacetyl-lysyl-D-alanyl-D-alanine [CCO-PERI-BAC] -> Nalpha,Nepsilon-diacetyl-lysyl-D-alanyl-D-alanine [CCO-CYTOSOL]
   Genes: BP1985

180. TRANS-RXN1U79-14-CPD-20746//CPD-20746.21.
   Nalpha,Nepsilon-diacetyl-lysyl-D-alanine [CCO-PERI-BAC] -> Nalpha,Nepsilon-diacetyl-lysyl-D-alanine [CCO-CYTOSOL]
   Genes: BP1985

181. TRANS-RXN1U79-14-D-ALA-D-ALA//D-ALA-D-ALA.25.
   D-alanyl-D-alanine [CCO-PERI-BAC] -> D-alanyl-D-alanine [CCO-CYTOSOL]
   Genes: BP1985

182. TRANS-RXN1U79-14-GLYCYLGLYCINE//GLYCYLGLYCINE.29.
   glycyl-glycine [CCO-PERI-BAC] -> glycyl-glycine [CCO-CYTOSOL]
   Genes: BP1985

183. TRANS-RXN1U79-14-CYS-GLY//CYS-GLY.17.
   L-cysteinylglycine [CCO-PERI-BAC] -> L-cysteinylglycine [CCO-CYTOSOL]
   Genes: BP1985

184. TRANS-RXN1U79-14-CPD-15384//CPD-15384.21.
   L-alanyl-gamma-D-glutamyl-L-lysyl-D-alanyl-D-alanine [CCO-PERI-BAC] -> L-alanyl-gamma-D-glutamyl-L-lysyl-D-alanyl-D-alanine [CCO-CYTOSOL]
   Genes: BP1985

185. TRANS-RXN1U79-14-CPD-13359//CPD-13359.21.
   N-acetyl-D-glucosaminyl-N-acetylmuramoyl-L-alanyl-D-glutamyl-6-carboxy-L-lysyl-D-alanine [CCO-PERI-BAC] -> N-acetyl-D-glucosaminyl-N-acetylmuramoyl-L-alanyl-D-glutamyl-6-carboxy-L-lysyl-D-alanine [CCO-CYTOSOL]
   Genes: BP1985

186. TRANS-RXN1U79-14-CPD-20750//CPD-20750.21.
   L-alanyl-gamma-D-glutamyl-L-lysyl-D-alanine [CCO-PERI-BAC] -> L-alanyl-gamma-D-glutamyl-L-lysyl-D-alanine [CCO-CYTOSOL]
   Genes: BP1985

187. TRANS-RXN1U79-14-CPD-13360//CPD-13360.21.
   N-acetyl-D-glucosaminyl-N-acetylmuramoyl-L-alanyl-D-glutamyl-6-carboxy-L-lysine [CCO-PERI-BAC] -> N-acetyl-D-glucosaminyl-N-acetylmuramoyl-L-alanyl-D-glutamyl-6-carboxy-L-lysine [CCO-CYTOSOL]
   Genes: BP1985

188. TRANS-RXN1U79-14-CPD0-1082//CPD0-1082.21.
   L-alanyl-gamma-D-glutamyl-meso-2,6-diaminopimeloyl-D-alanine [CCO-PERI-BAC] -> L-alanyl-gamma-D-glutamyl-meso-2,6-diaminopimeloyl-D-alanine [CCO-CYTOSOL]
   Genes: BP1985

189. TRANS-RXN1U79-14-L-GAMMA-GLUTAMYLCYSTEINE//L-GAMMA-GLUTAMYLCYSTEINE.51.
   gamma-L-glutamyl-L-cysteine [CCO-PERI-BAC] -> gamma-L-glutamyl-L-cysteine [CCO-CYTOSOL]
   Genes: BP1985

190. TRANS-RXN1U79-14-L-ALA-GAMMA-D-GLU-DAP//L-ALA-GAMMA-D-GLU-DAP.45.
   L-alanyl-gamma-D-glutamyl-meso-diaminopimelate [CCO-PERI-BAC] -> L-alanyl-gamma-D-glutamyl-meso-diaminopimelate [CCO-CYTOSOL]
   Genes: BP1985

191. TRANS-RXN1U79-14-CPD0-1085//CPD0-1085.21.
   L-alanyl-gamma-D-glutamyl-meso-2,6-diaminopimeloyl-D-alanyl-D-alanine [CCO-PERI-BAC] -> L-alanyl-gamma-D-glutamyl-meso-2,6-diaminopimeloyl-D-alanyl-D-alanine [CCO-CYTOSOL]
   Genes: BP1985

192. TRANS-RXN1U79-15
   sulfate [CCO-PERI-BAC] -> sulfate [CCO-CYTOSOL]
   Genes: (BP2143) or (BP2049)

193. TRANS-RXN1U79-16
   xanthine [CCO-PERI-BAC] + uracil [CCO-PERI-BAC] -> xanthine [CCO-CYTOSOL] + uracil [CCO-CYTOSOL]
   Genes: BP2269

194. TRANS-RXN1U79-18
   chloride [CCO-PERI-BAC] -> chloride [CCO-CYTOSOL]
   Genes: BP2760

195. TRANS-RXN1U79-19-FE+2//FE+2.11.
   Fe2+ [CCO-PERI-BAC] -> Fe2+ [CCO-CYTOSOL]
   Genes: BP2806

196. TRANS-RXN1U79-19-CR+6//CR+6.11.
   Cr6+ [CCO-PERI-BAC] -> Cr6+ [CCO-CYTOSOL]
   Genes: BP2806

197. TRANS-RXN1U79-19-CO+2//CO+2.11.
   Co2+ [CCO-PERI-BAC] -> Co2+ [CCO-CYTOSOL]
   Genes: BP2806

198. TRANS-RXN1U79-19-CR+3//CR+3.11.
   Cr3+ [CCO-PERI-BAC] -> Cr3+ [CCO-CYTOSOL]
   Genes: BP2806

199. TRANS-RXN1U79-19-AMMONIUM//AMMONIUM.19.
   ammonium [CCO-PERI-BAC] -> ammonium [CCO-CYTOSOL]
   Genes: BP2806

200. TRANS-RXN1U79-19-MG+2//MG+2.11.
   Mg2+ [CCO-PERI-BAC] -> Mg2+ [CCO-CYTOSOL]
   Genes: BP2806

201. TRANS-RXN1U79-19-NA+//NA+.9.
   Na+ [CCO-PERI-BAC] -> Na+ [CCO-CYTOSOL]
   Genes: BP2806

202. TRANS-RXN1U79-19-FE+3//FE+3.11.
   Fe3+ [CCO-PERI-BAC] -> Fe3+ [CCO-CYTOSOL]
   Genes: BP2806

203. TRANS-RXN1U79-19-K+//K+.7.
   K+ [CCO-PERI-BAC] -> K+ [CCO-CYTOSOL]
   Genes: BP2806

204. TRANS-RXN1U79-19-MO+2//MO+2.11.
   Mo2+ [CCO-PERI-BAC] -> Mo2+ [CCO-CYTOSOL]
   Genes: BP2806

205. TRANS-RXN1U79-19-PROTON//PROTON.15.
   H+ [CCO-PERI-BAC] -> H+ [CCO-CYTOSOL]
   Genes: BP2806

206. TRANS-RXN1U79-20
   chromate [CCO-PERI-BAC] -> chromate [CCO-CYTOSOL]
   Genes: BP2920

207. Orthophosphate-ABC transport, EC 3.6.3.27
   ATP [CCO-CYTOSOL] + phosphate [CCO-PERI-BAC] + H2O [CCO-CYTOSOL] -> ADP [CCO-CYTOSOL] + 2 phosphate [CCO-CYTOSOL] + H+ [CCO-CYTOSOL]
   Genes: BP1068 and BP1069 and BP1070 and BP1071

208. RXN0-7248, EC 6.2.1.3
   palmitoleate [CCO-OUT] + ATP [CCO-IN] + coenzyme A [CCO-IN] + H+ [CCO-OUT] -> palmitoleoyl-CoA [CCO-IN] + AMP [CCO-IN] + diphosphate [CCO-IN] + H+ [CCO-IN]
   Genes: (BP2811) or (BP1099) or (BP3246)

209. RXN0-7238, EC 6.2.1.3
   cis-vaccenate [CCO-OUT] + ATP [CCO-IN] + coenzyme A [CCO-IN] + H+ [CCO-OUT] -> cis-vaccenoyl-CoA [CCO-IN] + AMP [CCO-IN] + diphosphate [CCO-IN] + H+ [CCO-IN]
   Genes: (BP3246) or (BP1099) or (BP2811)

210. RXN-15166, EC 2.7.1.208
   an [HPr protein]-Npi-phospho-L-histidine [CCO-IN] + alpha-maltose [CCO-OUT] -> alpha-maltose 6'-phosphate [CCO-IN] + an [HPr]-L-histidine [CCO-IN]

211. trehalose transport via PEP:Pyr PTS, EC 2.7.1.201
   an [HPr protein]-Npi-phospho-L-histidine [CCO-IN] + alpha,alpha-trehalose [CCO-OUT] <-> alpha,alpha-trehalose 6-phosphate [CCO-IN] + an [HPr]-L-histidine [CCO-IN]

212. TRANS-RXN-169, EC 2.7.1.198
   an [HPr protein]-Npi-phospho-L-histidine [CCO-IN] + D-sorbitol [CCO-OUT] <-> D-sorbitol 6-phosphate [CCO-IN] + an [HPr]-L-histidine [CCO-IN]

213. mannitol transport via PEP:Pyr PTS, EC 2.7.1.197
   an [HPr protein]-Npi-phospho-L-histidine [CCO-IN] + D-mannitol [CCO-OUT] <-> D-mannitol 1-phosphate [CCO-IN] + an [HPr]-L-histidine [CCO-IN]

214. TRANS-RXN0-623-CPD-17637/ATP/CO-A/PROTON//CPD-17638/AMP/PPI/PROTON.52., EC 6.2.1.3
   7-hydroxylaurate [CCO-OUT] + ATP [CCO-IN] + coenzyme A [CCO-IN] + H+ [CCO-OUT] -> 7-hydroxylauroyl-CoA [CCO-IN] + AMP [CCO-IN] + diphosphate [CCO-IN] + H+ [CCO-IN]
   Genes: (BP3246) or (BP1099) or (BP2811)

215. TRANS-RXN0-623-PALMITATE/ATP/CO-A/PROTON//PALMITYL-COA/AMP/PPI/PROTON.55., EC 6.2.1.3
   palmitate [CCO-OUT] + ATP [CCO-IN] + coenzyme A [CCO-IN] + H+ [CCO-OUT] -> palmitoyl-CoA [CCO-IN] + AMP [CCO-IN] + diphosphate [CCO-IN] + H+ [CCO-IN]
   Genes: (BP3246) or (BP1099) or (BP2811)

216. TRANS-RXN0-623-STEARIC_ACID/ATP/CO-A/PROTON//STEAROYL-COA/AMP/PPI/PROTON.58., EC 6.2.1.3
   stearate [CCO-OUT] + ATP [CCO-IN] + coenzyme A [CCO-IN] + H+ [CCO-OUT] -> stearoyl-CoA [CCO-IN] + AMP [CCO-IN] + diphosphate [CCO-IN] + H+ [CCO-IN]
   Genes: (BP3246) or (BP1099) or (BP2811)

217. TRANS-RXN0-623-DODECANOATE/ATP/CO-A/PROTON//LAUROYLCOA-CPD/AMP/PPI/PROTON.59., EC 6.2.1.3
   laurate [CCO-OUT] + ATP [CCO-IN] + coenzyme A [CCO-IN] + H+ [CCO-OUT] -> lauroyl-CoA [CCO-IN] + AMP [CCO-IN] + diphosphate [CCO-IN] + H+ [CCO-IN]
   Genes: (BP3246) or (BP1099) or (BP2811)

218. TRANS-RXN0-623-CPD-195/ATP/CO-A/PROTON//CPD-196/AMP/PPI/PROTON.48., EC 6.2.1.3
   octanoate [CCO-OUT] + ATP [CCO-IN] + coenzyme A [CCO-IN] + H+ [CCO-OUT] -> octanoyl-CoA [CCO-IN] + AMP [CCO-IN] + diphosphate [CCO-IN] + H+ [CCO-IN]
   Genes: (BP3246) or (BP1099) or (BP2811)

219. TRANS-RXN0-623-CPD-3617/ATP/CO-A/PROTON//CPD-10267/AMP/PPI/PROTON.51., EC 6.2.1.3
   decanoate [CCO-OUT] + ATP [CCO-IN] + coenzyme A [CCO-IN] + H+ [CCO-OUT] -> decanoyl-CoA [CCO-IN] + AMP [CCO-IN] + diphosphate [CCO-IN] + H+ [CCO-IN]
   Genes: (BP3246) or (BP1099) or (BP2811)

220. TRANS-RXN0-623-PRISTANATE/ATP/CO-A/PROTON//CPD-14675/AMP/PPI/PROTON.53., EC 6.2.1.3
   pristanate [CCO-OUT] + ATP [CCO-IN] + coenzyme A [CCO-IN] + H+ [CCO-OUT] -> pristanoyl-CoA [CCO-IN] + AMP [CCO-IN] + diphosphate [CCO-IN] + H+ [CCO-IN]
   Genes: (BP3246) or (BP1099) or (BP2811)

221. RXN-15167, EC 2.7.1.208
   an [HPr protein]-Npi-phospho-L-histidine [CCO-IN] + beta-maltose [CCO-OUT] -> beta-maltose 6'-phosphate [CCO-IN] + an [HPr]-L-histidine [CCO-IN]

222. RXN-15092, EC 2.7.1.208
   an [HPr protein]-Npi-phospho-L-histidine [CCO-IN] + maltose [CCO-OUT] -> maltose 6'-phosphate [CCO-IN] + an [HPr]-L-histidine [CCO-IN]

223. RXN-15092-Hpr-pi-phospho-L-histidines/MALTOSE//CPD-15982/Hpr-Histidine.61., EC 2.7.1.208
   an [HPr protein]-Npi-phospho-L-histidine [CCO-IN] + maltose [CCO-OUT] -> maltose 6'-phosphate [CCO-IN] + an [HPr]-L-histidine [CCO-IN]

224. RXN-15092-Hpr-pi-phospho-L-histidines/MALTOSE//CPD-15983/Hpr-Histidine.61., EC 2.7.1.208
   an [HPr protein]-Npi-phospho-L-histidine [CCO-IN] + maltose [CCO-OUT] -> beta-maltose 6'-phosphate [CCO-IN] + an [HPr]-L-histidine [CCO-IN]

225. RXN-15092-Hpr-pi-phospho-L-histidines/MALTOSE//CPD-1244/Hpr-Histidine.60., EC 2.7.1.208
   an [HPr protein]-Npi-phospho-L-histidine [CCO-IN] + maltose [CCO-OUT] -> alpha-maltose 6'-phosphate [CCO-IN] + an [HPr]-L-histidine [CCO-IN]

226. RXN-15092-Hpr-pi-phospho-L-histidines/CPD-15717//CPD-15982/Hpr-Histidine.63., EC 2.7.1.208
   an [HPr protein]-Npi-phospho-L-histidine [CCO-IN] + beta-maltose [CCO-OUT] -> maltose 6'-phosphate [CCO-IN] + an [HPr]-L-histidine [CCO-IN]

227. RXN-15092-Hpr-pi-phospho-L-histidines/CPD-15717//CPD-15983/Hpr-Histidine.63., EC 2.7.1.208
   an [HPr protein]-Npi-phospho-L-histidine [CCO-IN] + beta-maltose [CCO-OUT] -> beta-maltose 6'-phosphate [CCO-IN] + an [HPr]-L-histidine [CCO-IN]

228. RXN-15092-Hpr-pi-phospho-L-histidines/CPD-15717//CPD-1244/Hpr-Histidine.62., EC 2.7.1.208
   an [HPr protein]-Npi-phospho-L-histidine [CCO-IN] + beta-maltose [CCO-OUT] -> alpha-maltose 6'-phosphate [CCO-IN] + an [HPr]-L-histidine [CCO-IN]

229. RXN-15092-Hpr-pi-phospho-L-histidines/ALPHA-MALTOSE//CPD-15982/Hpr-Histidine.67., EC 2.7.1.208
   an [HPr protein]-Npi-phospho-L-histidine [CCO-IN] + alpha-maltose [CCO-OUT] -> maltose 6'-phosphate [CCO-IN] + an [HPr]-L-histidine [CCO-IN]

230. RXN-15092-Hpr-pi-phospho-L-histidines/ALPHA-MALTOSE//CPD-15983/Hpr-Histidine.67., EC 2.7.1.208
   an [HPr protein]-Npi-phospho-L-histidine [CCO-IN] + alpha-maltose [CCO-OUT] -> beta-maltose 6'-phosphate [CCO-IN] + an [HPr]-L-histidine [CCO-IN]

231. RXN-15092-Hpr-pi-phospho-L-histidines/ALPHA-MALTOSE//CPD-1244/Hpr-Histidine.66., EC 2.7.1.208
   an [HPr protein]-Npi-phospho-L-histidine [CCO-IN] + alpha-maltose [CCO-OUT] -> alpha-maltose 6'-phosphate [CCO-IN] + an [HPr]-L-histidine [CCO-IN]

232. RXN0-7239, EC 6.2.1.3
   oleate [CCO-OUT] + ATP [CCO-IN] + coenzyme A [CCO-IN] + H+ [CCO-OUT] -> oleoyl-CoA [CCO-IN] + AMP [CCO-IN] + diphosphate [CCO-IN] + H+ [CCO-IN]
   Genes: (BP3246) or (BP1099) or (BP2811)

233. RXN-15175, EC 2.7.1.206
   an [HPr protein]-Npi-phospho-L-histidine [CCO-IN] + beta-L-sorbofuranose [CCO-OUT] -> beta-L-sorbofuranose 1-phosphate [CCO-IN] + an [HPr]-L-histidine [CCO-IN]

234. RXN-15172, EC 2.7.1.206
   an [HPr protein]-Npi-phospho-L-histidine [CCO-IN] + keto-L-sorbose [CCO-OUT] -> keto-L-sorbose 1-phosphate [CCO-IN] + an [HPr]-L-histidine [CCO-IN]

235. RXN-15176, EC 2.7.1.206
   an [HPr protein]-Npi-phospho-L-histidine [CCO-IN] + L-sorbopyranose [CCO-OUT] -> L-sorbopyranose 1-phosphate [CCO-IN] + an [HPr]-L-histidine [CCO-IN]

236. RXN-15176-Hpr-pi-phospho-L-histidines/CPD-9569//CPD-16161/Hpr-Histidine.62., EC 2.7.1.206
   an [HPr protein]-Npi-phospho-L-histidine [CCO-IN] + L-sorbopyranose [CCO-OUT] -> beta-L-sorbopyranose 1-phosphate [CCO-IN] + an [HPr]-L-histidine [CCO-IN]

237. RXN-15176-Hpr-pi-phospho-L-histidines/CPD-9569//CPD-16160/Hpr-Histidine.62., EC 2.7.1.206
   an [HPr protein]-Npi-phospho-L-histidine [CCO-IN] + L-sorbopyranose [CCO-OUT] -> alpha-L-sorbopyranose 1-phosphate [CCO-IN] + an [HPr]-L-histidine [CCO-IN]

238. RXN-15173, EC 2.7.1.206
   an [HPr protein]-Npi-phospho-L-histidine [CCO-IN] + L-sorbofuranose [CCO-OUT] -> L-sorbofuranose 1-phosphate [CCO-IN] + an [HPr]-L-histidine [CCO-IN]

239. RXN-15173-Hpr-pi-phospho-L-histidines/L-sorbofuranose//CPD-16158/Hpr-Histidine.69., EC 2.7.1.206
   an [HPr protein]-Npi-phospho-L-histidine [CCO-IN] + L-sorbofuranose [CCO-OUT] -> alpha-L-sorbofuranose 1-phosphate [CCO-IN] + an [HPr]-L-histidine [CCO-IN]

240. RXN-15173-Hpr-pi-phospho-L-histidines/L-sorbofuranose//CPD-16159/Hpr-Histidine.69., EC 2.7.1.206
   an [HPr protein]-Npi-phospho-L-histidine [CCO-IN] + L-sorbofuranose [CCO-OUT] -> beta-L-sorbofuranose 1-phosphate [CCO-IN] + an [HPr]-L-histidine [CCO-IN]

241. RXN-15094-Hpr-pi-phospho-L-histidines/L-sorbose//CPD-16161/Hpr-Histidine.63., EC 2.7.1.206
   an [HPr protein]-Npi-phospho-L-histidine [CCO-IN] + L-sorbose [CCO-OUT] -> beta-L-sorbopyranose 1-phosphate [CCO-IN] + an [HPr]-L-histidine [CCO-IN]

242. RXN-15094-Hpr-pi-phospho-L-histidines/L-sorbose//CPD-16158/Hpr-Histidine.63., EC 2.7.1.206
   an [HPr protein]-Npi-phospho-L-histidine [CCO-IN] + L-sorbose [CCO-OUT] -> alpha-L-sorbofuranose 1-phosphate [CCO-IN] + an [HPr]-L-histidine [CCO-IN]

243. RXN-15094-Hpr-pi-phospho-L-histidines/L-sorbose//CPD-16160/Hpr-Histidine.63., EC 2.7.1.206
   an [HPr protein]-Npi-phospho-L-histidine [CCO-IN] + L-sorbose [CCO-OUT] -> alpha-L-sorbopyranose 1-phosphate [CCO-IN] + an [HPr]-L-histidine [CCO-IN]

244. RXN-15094-Hpr-pi-phospho-L-histidines/L-sorbose//CPD-531/Hpr-Histidine.61., EC 2.7.1.206
   an [HPr protein]-Npi-phospho-L-histidine [CCO-IN] + L-sorbose [CCO-OUT] -> keto-L-sorbose 1-phosphate [CCO-IN] + an [HPr]-L-histidine [CCO-IN]

245. RXN-15094-Hpr-pi-phospho-L-histidines/L-sorbose//CPD-16159/Hpr-Histidine.63., EC 2.7.1.206
   an [HPr protein]-Npi-phospho-L-histidine [CCO-IN] + L-sorbose [CCO-OUT] -> beta-L-sorbofuranose 1-phosphate [CCO-IN] + an [HPr]-L-histidine [CCO-IN]

246. RXN-15094-Hpr-pi-phospho-L-histidines/CPD-15987//CPD-16161/Hpr-Histidine.63., EC 2.7.1.206
   an [HPr protein]-Npi-phospho-L-histidine [CCO-IN] + beta-L-sorbopyranose [CCO-OUT] -> beta-L-sorbopyranose 1-phosphate [CCO-IN] + an [HPr]-L-histidine [CCO-IN]

247. RXN-15094-Hpr-pi-phospho-L-histidines/CPD-15987//CPD-16158/Hpr-Histidine.63., EC 2.7.1.206
   an [HPr protein]-Npi-phospho-L-histidine [CCO-IN] + beta-L-sorbopyranose [CCO-OUT] -> alpha-L-sorbofuranose 1-phosphate [CCO-IN] + an [HPr]-L-histidine [CCO-IN]

248. RXN-15094-Hpr-pi-phospho-L-histidines/CPD-15987//CPD-16160/Hpr-Histidine.63., EC 2.7.1.206
   an [HPr protein]-Npi-phospho-L-histidine [CCO-IN] + beta-L-sorbopyranose [CCO-OUT] -> alpha-L-sorbopyranose 1-phosphate [CCO-IN] + an [HPr]-L-histidine [CCO-IN]

249. RXN-15094-Hpr-pi-phospho-L-histidines/CPD-15987//CPD-531/Hpr-Histidine.61., EC 2.7.1.206
   an [HPr protein]-Npi-phospho-L-histidine [CCO-IN] + beta-L-sorbopyranose [CCO-OUT] -> keto-L-sorbose 1-phosphate [CCO-IN] + an [HPr]-L-histidine [CCO-IN]

250. RXN-15094-Hpr-pi-phospho-L-histidines/CPD-15987//CPD-16159/Hpr-Histidine.63., EC 2.7.1.206
   an [HPr protein]-Npi-phospho-L-histidine [CCO-IN] + beta-L-sorbopyranose [CCO-OUT] -> beta-L-sorbofuranose 1-phosphate [CCO-IN] + an [HPr]-L-histidine [CCO-IN]

251. RXN-15094-Hpr-pi-phospho-L-histidines/CPD-15988//CPD-16161/Hpr-Histidine.63., EC 2.7.1.206
   an [HPr protein]-Npi-phospho-L-histidine [CCO-IN] + alpha-L-sorbofuranose [CCO-OUT] -> beta-L-sorbopyranose 1-phosphate [CCO-IN] + an [HPr]-L-histidine [CCO-IN]

252. RXN-15094-Hpr-pi-phospho-L-histidines/CPD-15988//CPD-16158/Hpr-Histidine.63., EC 2.7.1.206
   an [HPr protein]-Npi-phospho-L-histidine [CCO-IN] + alpha-L-sorbofuranose [CCO-OUT] -> alpha-L-sorbofuranose 1-phosphate [CCO-IN] + an [HPr]-L-histidine [CCO-IN]

253. RXN-15094-Hpr-pi-phospho-L-histidines/CPD-15988//CPD-16160/Hpr-Histidine.63., EC 2.7.1.206
   an [HPr protein]-Npi-phospho-L-histidine [CCO-IN] + alpha-L-sorbofuranose [CCO-OUT] -> alpha-L-sorbopyranose 1-phosphate [CCO-IN] + an [HPr]-L-histidine [CCO-IN]

254. RXN-15094-Hpr-pi-phospho-L-histidines/CPD-15988//CPD-531/Hpr-Histidine.61., EC 2.7.1.206
   an [HPr protein]-Npi-phospho-L-histidine [CCO-IN] + alpha-L-sorbofuranose [CCO-OUT] -> keto-L-sorbose 1-phosphate [CCO-IN] + an [HPr]-L-histidine [CCO-IN]

255. RXN-15094-Hpr-pi-phospho-L-histidines/CPD-15988//CPD-16159/Hpr-Histidine.63., EC 2.7.1.206
   an [HPr protein]-Npi-phospho-L-histidine [CCO-IN] + alpha-L-sorbofuranose [CCO-OUT] -> beta-L-sorbofuranose 1-phosphate [CCO-IN] + an [HPr]-L-histidine [CCO-IN]

256. RXN-15094-Hpr-pi-phospho-L-histidines/CPD-15986//CPD-16161/Hpr-Histidine.63., EC 2.7.1.206
   an [HPr protein]-Npi-phospho-L-histidine [CCO-IN] + alpha-L-sorbopyranose [CCO-OUT] -> beta-L-sorbopyranose 1-phosphate [CCO-IN] + an [HPr]-L-histidine [CCO-IN]

257. RXN-15094-Hpr-pi-phospho-L-histidines/CPD-15986//CPD-16158/Hpr-Histidine.63., EC 2.7.1.206
   an [HPr protein]-Npi-phospho-L-histidine [CCO-IN] + alpha-L-sorbopyranose [CCO-OUT] -> alpha-L-sorbofuranose 1-phosphate [CCO-IN] + an [HPr]-L-histidine [CCO-IN]

258. RXN-15094-Hpr-pi-phospho-L-histidines/CPD-15986//CPD-16160/Hpr-Histidine.63., EC 2.7.1.206
   an [HPr protein]-Npi-phospho-L-histidine [CCO-IN] + alpha-L-sorbopyranose [CCO-OUT] -> alpha-L-sorbopyranose 1-phosphate [CCO-IN] + an [HPr]-L-histidine [CCO-IN]

259. RXN-15094-Hpr-pi-phospho-L-histidines/CPD-15986//CPD-531/Hpr-Histidine.61., EC 2.7.1.206
   an [HPr protein]-Npi-phospho-L-histidine [CCO-IN] + alpha-L-sorbopyranose [CCO-OUT] -> keto-L-sorbose 1-phosphate [CCO-IN] + an [HPr]-L-histidine [CCO-IN]

260. RXN-15094-Hpr-pi-phospho-L-histidines/CPD-15986//CPD-16159/Hpr-Histidine.63., EC 2.7.1.206
   an [HPr protein]-Npi-phospho-L-histidine [CCO-IN] + alpha-L-sorbopyranose [CCO-OUT] -> beta-L-sorbofuranose 1-phosphate [CCO-IN] + an [HPr]-L-histidine [CCO-IN]

261. RXN-15094-Hpr-pi-phospho-L-histidines/CPD-15616//CPD-16161/Hpr-Histidine.63., EC 2.7.1.206
   an [HPr protein]-Npi-phospho-L-histidine [CCO-IN] + keto-L-sorbose [CCO-OUT] -> beta-L-sorbopyranose 1-phosphate [CCO-IN] + an [HPr]-L-histidine [CCO-IN]

262. RXN-15094-Hpr-pi-phospho-L-histidines/CPD-15616//CPD-16158/Hpr-Histidine.63., EC 2.7.1.206
   an [HPr protein]-Npi-phospho-L-histidine [CCO-IN] + keto-L-sorbose [CCO-OUT] -> alpha-L-sorbofuranose 1-phosphate [CCO-IN] + an [HPr]-L-histidine [CCO-IN]

263. RXN-15094-Hpr-pi-phospho-L-histidines/CPD-15616//CPD-16160/Hpr-Histidine.63., EC 2.7.1.206
   an [HPr protein]-Npi-phospho-L-histidine [CCO-IN] + keto-L-sorbose [CCO-OUT] -> alpha-L-sorbopyranose 1-phosphate [CCO-IN] + an [HPr]-L-histidine [CCO-IN]

264. RXN-15094-Hpr-pi-phospho-L-histidines/CPD-15616//CPD-531/Hpr-Histidine.61., EC 2.7.1.206
   an [HPr protein]-Npi-phospho-L-histidine [CCO-IN] + keto-L-sorbose [CCO-OUT] -> keto-L-sorbose 1-phosphate [CCO-IN] + an [HPr]-L-histidine [CCO-IN]

265. RXN-15094-Hpr-pi-phospho-L-histidines/CPD-15616//CPD-16159/Hpr-Histidine.63., EC 2.7.1.206
   an [HPr protein]-Npi-phospho-L-histidine [CCO-IN] + keto-L-sorbose [CCO-OUT] -> beta-L-sorbofuranose 1-phosphate [CCO-IN] + an [HPr]-L-histidine [CCO-IN]

266. RXN-15094-Hpr-pi-phospho-L-histidines/CPD-15989//CPD-16161/Hpr-Histidine.63., EC 2.7.1.206
   an [HPr protein]-Npi-phospho-L-histidine [CCO-IN] + beta-L-sorbofuranose [CCO-OUT] -> beta-L-sorbopyranose 1-phosphate [CCO-IN] + an [HPr]-L-histidine [CCO-IN]

267. RXN-15094-Hpr-pi-phospho-L-histidines/CPD-15989//CPD-16158/Hpr-Histidine.63., EC 2.7.1.206
   an [HPr protein]-Npi-phospho-L-histidine [CCO-IN] + beta-L-sorbofuranose [CCO-OUT] -> alpha-L-sorbofuranose 1-phosphate [CCO-IN] + an [HPr]-L-histidine [CCO-IN]

268. RXN-15094-Hpr-pi-phospho-L-histidines/CPD-15989//CPD-16160/Hpr-Histidine.63., EC 2.7.1.206
   an [HPr protein]-Npi-phospho-L-histidine [CCO-IN] + beta-L-sorbofuranose [CCO-OUT] -> alpha-L-sorbopyranose 1-phosphate [CCO-IN] + an [HPr]-L-histidine [CCO-IN]

269. RXN-15094-Hpr-pi-phospho-L-histidines/CPD-15989//CPD-531/Hpr-Histidine.61., EC 2.7.1.206
   an [HPr protein]-Npi-phospho-L-histidine [CCO-IN] + beta-L-sorbofuranose [CCO-OUT] -> keto-L-sorbose 1-phosphate [CCO-IN] + an [HPr]-L-histidine [CCO-IN]

270. RXN-15094-Hpr-pi-phospho-L-histidines/CPD-15989//CPD-16159/Hpr-Histidine.63., EC 2.7.1.206
   an [HPr protein]-Npi-phospho-L-histidine [CCO-IN] + beta-L-sorbofuranose [CCO-OUT] -> beta-L-sorbofuranose 1-phosphate [CCO-IN] + an [HPr]-L-histidine [CCO-IN]

271. RXN-15177, EC 2.7.1.206
   an [HPr protein]-Npi-phospho-L-histidine [CCO-IN] + alpha-L-sorbopyranose [CCO-OUT] -> alpha-L-sorbopyranose 1-phosphate [CCO-IN] + an [HPr]-L-histidine [CCO-IN]

272. RXN-15174, EC 2.7.1.206
   an [HPr protein]-Npi-phospho-L-histidine [CCO-IN] + alpha-L-sorbofuranose [CCO-OUT] -> alpha-L-sorbofuranose 1-phosphate [CCO-IN] + an [HPr]-L-histidine [CCO-IN]

273. RXN-15178, EC 2.7.1.206
   an [HPr protein]-Npi-phospho-L-histidine [CCO-IN] + beta-L-sorbopyranose [CCO-OUT] -> beta-L-sorbopyranose 1-phosphate [CCO-IN] + an [HPr]-L-histidine [CCO-IN]

274. RXN-15160, EC 2.7.1.205
   an [HPr protein]-Npi-phospho-L-histidine [CCO-IN] + alpha-D-cellobiose [CCO-OUT] -> alpha-D-cellobiose 6'-phosphate [CCO-IN] + an [HPr]-L-histidine [CCO-IN]

275. RXN-15161, EC 2.7.1.205
   an [HPr protein]-Npi-phospho-L-histidine [CCO-IN] + beta-D-cellobiose [CCO-OUT] -> beta-D-cellobiose 6'-phosphate [CCO-IN] + an [HPr]-L-histidine [CCO-IN]

276. RXN-15086, EC 2.7.1.205
   an [HPr protein]-Npi-phospho-L-histidine [CCO-IN] + D-cellobiose [CCO-OUT] -> D-cellobiose 6'-phosphate [CCO-IN] + an [HPr]-L-histidine [CCO-IN]

277. RXN-15086-Hpr-pi-phospho-L-histidines/CPD-15975//CPD-15978/Hpr-Histidine.63., EC 2.7.1.205
   an [HPr protein]-Npi-phospho-L-histidine [CCO-IN] + D-cellobiose [CCO-OUT] -> D-cellobiose 6'-phosphate [CCO-IN] + an [HPr]-L-histidine [CCO-IN]

278. RXN-15086-Hpr-pi-phospho-L-histidines/CPD-15975//CPD-507/Hpr-Histidine.61., EC 2.7.1.205
   an [HPr protein]-Npi-phospho-L-histidine [CCO-IN] + D-cellobiose [CCO-OUT] -> beta-D-cellobiose 6'-phosphate [CCO-IN] + an [HPr]-L-histidine [CCO-IN]

279. RXN-15086-Hpr-pi-phospho-L-histidines/CPD-15975//CPD-16157/Hpr-Histidine.63., EC 2.7.1.205
   an [HPr protein]-Npi-phospho-L-histidine [CCO-IN] + D-cellobiose [CCO-OUT] -> alpha-D-cellobiose 6'-phosphate [CCO-IN] + an [HPr]-L-histidine [CCO-IN]

280. RXN-15086-Hpr-pi-phospho-L-histidines/CPD-15976//CPD-15978/Hpr-Histidine.63., EC 2.7.1.205
   an [HPr protein]-Npi-phospho-L-histidine [CCO-IN] + alpha-D-cellobiose [CCO-OUT] -> D-cellobiose 6'-phosphate [CCO-IN] + an [HPr]-L-histidine [CCO-IN]

281. RXN-15086-Hpr-pi-phospho-L-histidines/CPD-15976//CPD-507/Hpr-Histidine.61., EC 2.7.1.205
   an [HPr protein]-Npi-phospho-L-histidine [CCO-IN] + alpha-D-cellobiose [CCO-OUT] -> beta-D-cellobiose 6'-phosphate [CCO-IN] + an [HPr]-L-histidine [CCO-IN]

282. RXN-15086-Hpr-pi-phospho-L-histidines/CPD-15976//CPD-16157/Hpr-Histidine.63., EC 2.7.1.205
   an [HPr protein]-Npi-phospho-L-histidine [CCO-IN] + alpha-D-cellobiose [CCO-OUT] -> alpha-D-cellobiose 6'-phosphate [CCO-IN] + an [HPr]-L-histidine [CCO-IN]

283. RXN-15086-Hpr-pi-phospho-L-histidines/CELLOBIOSE//CPD-15978/Hpr-Histidine.64., EC 2.7.1.205
   an [HPr protein]-Npi-phospho-L-histidine [CCO-IN] + beta-D-cellobiose [CCO-OUT] -> D-cellobiose 6'-phosphate [CCO-IN] + an [HPr]-L-histidine [CCO-IN]

284. RXN-15086-Hpr-pi-phospho-L-histidines/CELLOBIOSE//CPD-507/Hpr-Histidine.62., EC 2.7.1.205
   an [HPr protein]-Npi-phospho-L-histidine [CCO-IN] + beta-D-cellobiose [CCO-OUT] -> beta-D-cellobiose 6'-phosphate [CCO-IN] + an [HPr]-L-histidine [CCO-IN]

285. RXN-15086-Hpr-pi-phospho-L-histidines/CELLOBIOSE//CPD-16157/Hpr-Histidine.64., EC 2.7.1.205
   an [HPr protein]-Npi-phospho-L-histidine [CCO-IN] + beta-D-cellobiose [CCO-OUT] -> alpha-D-cellobiose 6'-phosphate [CCO-IN] + an [HPr]-L-histidine [CCO-IN]

286. RXN-15169, EC 2.7.1.204
   an [HPr protein]-Npi-phospho-L-histidine [CCO-IN] + D-galactopyranose [CCO-OUT] -> D-galactopyranose 6-phosphate [CCO-IN] + an [HPr]-L-histidine [CCO-IN]

287. RXN-15169-Hpr-pi-phospho-L-histidines/D-galactopyranose//D-galactopyranose-6-phosphate/Hpr-Histidine.91., EC 2.7.1.204
   an [HPr protein]-Npi-phospho-L-histidine [CCO-IN] + D-galactopyranose [CCO-OUT] -> D-galactopyranose 6-phosphate [CCO-IN] + an [HPr]-L-histidine [CCO-IN]

288. RXN-15169-Hpr-pi-phospho-L-histidines/D-galactopyranose//CPD-15712/Hpr-Histidine.71., EC 2.7.1.204
   an [HPr protein]-Npi-phospho-L-histidine [CCO-IN] + D-galactopyranose [CCO-OUT] -> beta-D-galactose 6-phosphate [CCO-IN] + an [HPr]-L-histidine [CCO-IN]

289. RXN-15169-Hpr-pi-phospho-L-histidines/D-galactopyranose//CPD-1241/Hpr-Histidine.70., EC 2.7.1.204
   an [HPr protein]-Npi-phospho-L-histidine [CCO-IN] + D-galactopyranose [CCO-OUT] -> alpha-D-galactose 6-phosphate [CCO-IN] + an [HPr]-L-histidine [CCO-IN]

290. RXN-15169-Hpr-pi-phospho-L-histidines/GALACTOSE//D-galactopyranose-6-phosphate/Hpr-Histidine.83., EC 2.7.1.204
   an [HPr protein]-Npi-phospho-L-histidine [CCO-IN] + beta-D-galactose [CCO-OUT] -> D-galactopyranose 6-phosphate [CCO-IN] + an [HPr]-L-histidine [CCO-IN]

291. RXN-15169-Hpr-pi-phospho-L-histidines/GALACTOSE//CPD-15712/Hpr-Histidine.63., EC 2.7.1.204
   an [HPr protein]-Npi-phospho-L-histidine [CCO-IN] + beta-D-galactose [CCO-OUT] -> beta-D-galactose 6-phosphate [CCO-IN] + an [HPr]-L-histidine [CCO-IN]

292. RXN-15169-Hpr-pi-phospho-L-histidines/GALACTOSE//CPD-1241/Hpr-Histidine.62., EC 2.7.1.204
   an [HPr protein]-Npi-phospho-L-histidine [CCO-IN] + beta-D-galactose [CCO-OUT] -> alpha-D-galactose 6-phosphate [CCO-IN] + an [HPr]-L-histidine [CCO-IN]

293. RXN-15169-Hpr-pi-phospho-L-histidines/ALPHA-D-GALACTOSE//D-galactopyranose-6-phosphate/Hpr-Histidine.91., EC 2.7.1.204
   an [HPr protein]-Npi-phospho-L-histidine [CCO-IN] + alpha-D-galactose [CCO-OUT] -> D-galactopyranose 6-phosphate [CCO-IN] + an [HPr]-L-histidine [CCO-IN]

294. RXN-15169-Hpr-pi-phospho-L-histidines/ALPHA-D-GALACTOSE//CPD-15712/Hpr-Histidine.71., EC 2.7.1.204
   an [HPr protein]-Npi-phospho-L-histidine [CCO-IN] + alpha-D-galactose [CCO-OUT] -> beta-D-galactose 6-phosphate [CCO-IN] + an [HPr]-L-histidine [CCO-IN]

295. RXN-15169-Hpr-pi-phospho-L-histidines/ALPHA-D-GALACTOSE//CPD-1241/Hpr-Histidine.70., EC 2.7.1.204
   an [HPr protein]-Npi-phospho-L-histidine [CCO-IN] + alpha-D-galactose [CCO-OUT] -> alpha-D-galactose 6-phosphate [CCO-IN] + an [HPr]-L-histidine [CCO-IN]

296. RXN-15093-Hpr-pi-phospho-L-histidines/D-Galactose//CPD-15984/Hpr-Histidine.65., EC 2.7.1.204
   an [HPr protein]-Npi-phospho-L-histidine [CCO-IN] + D-galactose [CCO-OUT] -> aldehydo-D-galactose 6-phosphate [CCO-IN] + an [HPr]-L-histidine [CCO-IN]

297. RXN-15093-Hpr-pi-phospho-L-histidines/D-Galactose//CPD-15712/Hpr-Histidine.65., EC 2.7.1.204
   an [HPr protein]-Npi-phospho-L-histidine [CCO-IN] + D-galactose [CCO-OUT] -> beta-D-galactose 6-phosphate [CCO-IN] + an [HPr]-L-histidine [CCO-IN]

298. RXN-15093-Hpr-pi-phospho-L-histidines/D-Galactose//CPD-1241/Hpr-Histidine.64., EC 2.7.1.204
   an [HPr protein]-Npi-phospho-L-histidine [CCO-IN] + D-galactose [CCO-OUT] -> alpha-D-galactose 6-phosphate [CCO-IN] + an [HPr]-L-histidine [CCO-IN]

299. RXN-15093-Hpr-pi-phospho-L-histidines/GALACTOSE//CPD-15984/Hpr-Histidine.63., EC 2.7.1.204
   an [HPr protein]-Npi-phospho-L-histidine [CCO-IN] + beta-D-galactose [CCO-OUT] -> aldehydo-D-galactose 6-phosphate [CCO-IN] + an [HPr]-L-histidine [CCO-IN]

300. RXN-15093-Hpr-pi-phospho-L-histidines/GALACTOSE//CPD-15712/Hpr-Histidine.63., EC 2.7.1.204
   an [HPr protein]-Npi-phospho-L-histidine [CCO-IN] + beta-D-galactose [CCO-OUT] -> beta-D-galactose 6-phosphate [CCO-IN] + an [HPr]-L-histidine [CCO-IN]

301. RXN-15093-Hpr-pi-phospho-L-histidines/GALACTOSE//CPD-1241/Hpr-Histidine.62., EC 2.7.1.204
   an [HPr protein]-Npi-phospho-L-histidine [CCO-IN] + beta-D-galactose [CCO-OUT] -> alpha-D-galactose 6-phosphate [CCO-IN] + an [HPr]-L-histidine [CCO-IN]

302. RXN-15093-Hpr-pi-phospho-L-histidines/CPD-15590//CPD-15984/Hpr-Histidine.63., EC 2.7.1.204
   an [HPr protein]-Npi-phospho-L-histidine [CCO-IN] + aldehydo-D-galactose [CCO-OUT] -> aldehydo-D-galactose 6-phosphate [CCO-IN] + an [HPr]-L-histidine [CCO-IN]

303. RXN-15093-Hpr-pi-phospho-L-histidines/CPD-15590//CPD-15712/Hpr-Histidine.63., EC 2.7.1.204
   an [HPr protein]-Npi-phospho-L-histidine [CCO-IN] + aldehydo-D-galactose [CCO-OUT] -> beta-D-galactose 6-phosphate [CCO-IN] + an [HPr]-L-histidine [CCO-IN]

304. RXN-15093-Hpr-pi-phospho-L-histidines/CPD-15590//CPD-1241/Hpr-Histidine.62., EC 2.7.1.204
   an [HPr protein]-Npi-phospho-L-histidine [CCO-IN] + aldehydo-D-galactose [CCO-OUT] -> alpha-D-galactose 6-phosphate [CCO-IN] + an [HPr]-L-histidine [CCO-IN]

305. RXN-15093-Hpr-pi-phospho-L-histidines/ALPHA-D-GALACTOSE//CPD-15984/Hpr-Histidine.71., EC 2.7.1.204
   an [HPr protein]-Npi-phospho-L-histidine [CCO-IN] + alpha-D-galactose [CCO-OUT] -> aldehydo-D-galactose 6-phosphate [CCO-IN] + an [HPr]-L-histidine [CCO-IN]

306. RXN-15093-Hpr-pi-phospho-L-histidines/ALPHA-D-GALACTOSE//CPD-15712/Hpr-Histidine.71., EC 2.7.1.204
   an [HPr protein]-Npi-phospho-L-histidine [CCO-IN] + alpha-D-galactose [CCO-OUT] -> beta-D-galactose 6-phosphate [CCO-IN] + an [HPr]-L-histidine [CCO-IN]

Subsystem: Transport